KBase model GCF_000186345.1: Galactose metabolism
Organism: Isosphaera pallida ATCC 43644
5 reactions and 14 genes.
The model file names no subsystems; reactions are grouped by the subsystem or pathway that their identifiers have in BiGG, VMH, KEGG or MetaCyc, so a group may be only a fragment of its pathway.

- ATP + D-Tagatose 6-phosphate <-> ADP + H+ + D-Tagatose 1,6-biphosphate in the cytosol. ATP:D-tagatose-6-phosphate 1-phosphotransferase (EC 2.7.1.11, 2.7.1.144, 2.7.1.56), encoded by ISOP_RS05405 or (ISOP_RS17090 and ISOP_RS13885 and ISOP_RS17220).
- D-Tagatose 1,6-biphosphate <-> Glycerone-phosphate + Glyceraldehyde3-phosphate in the cytosol. D-tagatose 1,6-bisphosphate D-glyceraldehyde-3-phosphate-lyase (glycerone-phosphate-forming) (EC 4.1.2.40), encoded by ISOP_RS05005.
- UDP-glucose <-> UDP-galactose in the cytosol. UDPglucose 4-epimerase (EC 5.1.3.2), encoded by ISOP_RS20185 and ISOP_RS19320 and ISOP_RS04850 and ISOP_RS15180 and ISOP_RS00465 and ISOP_RS20125 and ISOP_RS05120.
- UTP + D-Galactose 1-phosphate <-> PPi + UDP-galactose in the cytosol. UTP:alpha-D-galactose-1-phosphate uridylyltransferase (EC 2.7.7.10), encoded by ISOP_RS08275.
- ATP + Galactose <-> ADP + H+ + D-Galactose 1-phosphate in the cytosol. ATP:D-galactose 1-phosphotransferase (EC 2.7.1.6), encoded by ISOP_RS02680.